Cardiolipin Biosynthesis CL(a-13:0/i-16:0/i-12:0/i-22:0)[rac] (SMP0567774)

Organism: Bos taurus
Category: Metabolite Pathway / Metabolic
Propagated by homology from SMP0439982

Summary
Cardiolipin (CL) is an important component of the inner mitochondrial membrane where it constitutes about 20% of the total lipid composition. It is essential for the optimal function of numerous enzymes that are involved in mitochondrial energy metabolism (Wikipedia). Cardiolipin biosynthesis occurs mainly in the mitochondria, but there also exists an alternative synthesis route for CDP-diacylglycerol that takes place in the endoplasmic reticulum. This second route may supplement this pathway. All membrane-localized enzymes are coloured dark green in the image. First, dihydroxyacetone phosphate (or glycerone phosphate) from glycolysis is used by the cytosolic enzyme glycerol-3-phosphate dehydrogenase [NAD(+)] to synthesize sn-glycerol 3-phosphate. Second, the mitochondrial outer membrane enzyme glycerol-3-phosphate acyltransferase esterifies an acyl-group to the sn-1 position of sn-glycerol 3-phosphate to form 1-acyl-sn-glycerol 3-phosphate (lysophosphatidic acid or LPA). Third, the enzyme 1-acyl-sn-glycerol-3-phosphate acyltransferase converts LPA into phosphatidic acid (PA or 1,2-diacyl-sn-glycerol 3-phosphate) by esterifying an acyl-group to the sn-2 position of the glycerol backbone. PA is then transferred to the inner mitochondrial membrane to continue cardiolipin synthesis. Fourth, magnesium-dependent phosphatidate cytidylyltransferase catalyzes the conversion of PA into CDP-diacylglycerol. Fifth, CDP-diacylglycerol--glycerol-3-phosphate 3-phosphatidyltransferase synthesizes phosphatidylglycerophosphate (PGP). Sixth, phosphatidylglycerophosphatase and protein-tyrosine phosphatase dephosphorylates PGP to form phosphatidylglycerol (PG). Last, cardiolipin synthase catalyzes the synthesis of cardiolipin by transferring a phosphatidyl group from a second CDP-diacylglycerol to PG. It requires a divalent metal cation cofactor.

Reactions among these elements
1. Dihydroxyacetone phosphate + NADH => Glycerol 3-phosphate + NAD; catalysed by Glycerol-3-phosphate dehydrogenase [NAD(+)], cytoplasmic (GPD1)
2. Anteisotridecanoyl-CoA + Glycerol 3-phosphate => Coenzyme A + LysoPA(a-13:0/0:0); catalysed by Glycerol-3-phosphate acyltransferase
3. LysoPA(a-13:0/0:0) + Isohexadecanoyl-CoA => PA(a-13:0/i-16:0) + Coenzyme A; catalysed by 1-Acyl-sn-glycerol-3-phosphate acyltransferase epsilon
4. Cytidine triphosphate + PA(a-13:0/i-16:0) => Pyrophosphate + CDP-DG(a-13:0/i-16:0); catalysed by Phosphatidate cytidylyltransferase 2
5. CDP-DG(a-13:0/i-16:0) + Glycerol 3-phosphate => PGP(a-13:0/i-16:0) + Cytidine monophosphate; catalysed by CDP-diacylglycerol--glycerol-3-phosphate 3-phosphatidyltransferase, mitochondrial

Proteins
Glycerol-3-phosphate dehydrogenase [NAD(+)], cytoplasmic (GPD1, Q5EA88); Glycerol-3-phosphate dehydrogenase [NAD(+)], cytoplasmic (GPD1, Q2HJE6); Phosphatidate cytidylyltransferase 2 (CDS2, A0JNC1); CDP-diacylglycerol--glycerol-3-phosphate 3-phosphatidyltransferase, mitochondrial (PGS1, Q2KJ28); Glycerol-3-phosphate acyltransferase; 1-Acyl-sn-glycerol-3-phosphate acyltransferase epsilon; Phosphatidylglycerophosphatase and protein-tyrosine phosphatase 1; Cardiolipin synthase

Genes in the diagram
GPAM, AGPAT4, PTPMT1, CRLS1

Metabolites
Anteisotridecanoyl-CoA; CDP-DG(a-13:0/i-16:0); CDP-DG(i-12:0/i-22:0); Coenzyme A; Cytidine monophosphate; Cytidine triphosphate; Dihydroxyacetone phosphate; Glycerol 3-phosphate; Hydrogen Ion; Isohexadecanoyl-CoA; LysoPA(a-13:0/0:0); NAD; NADH; PA(a-13:0/i-16:0); PG(16:0/16:0); PGP(a-13:0/i-16:0); Phosphate; Pyrophosphate; Water

References
PMID 16305752, PMID 16276094, PMID 19393038